Cardiolipin Biosynthesis CL(18:0/18:2(9Z,12Z)/20:4(5Z,8Z,11Z,14Z)/18:0) (SMP0069685, PW070699)

Organism: Mus musculus
Category: Metabolic

Summary:
Cardiolipin (CL) is an important component of the inner mitochondrial membrane where it constitutes about 20% of the total lipid composition. It is essential for the optimal function of numerous enzymes that are involved in mitochondrial energy metabolism (Wikipedia). Cardiolipin biosynthesis occurs mainly in the mitochondria, but there also exists an alternative synthesis route for CDP-diacylglycerol that takes place in the endoplasmic reticulum. This second route may supplement this pathway. All membrane-localized enzymes are coloured dark green in the image. First, dihydroxyacetone phosphate (or glycerone phosphate) from glycolysis is used by the cytosolic enzyme glycerol-3-phosphate dehydrogenase [NAD(+)] to synthesize sn-glycerol 3-phosphate. Second, the mitochondrial outer membrane enzyme glycerol-3-phosphate acyltransferase esterifies an acyl-group to the sn-1 position of sn-glycerol 3-phosphate to form 1-acyl-sn-glycerol 3-phosphate (lysophosphatidic acid or LPA). Third, the enzyme 1-acyl-sn-glycerol-3-phosphate acyltransferase converts LPA into phosphatidic acid (PA or 1,2-diacyl-sn-glycerol 3-phosphate) by esterifying an acyl-group to the sn-2 position of the glycerol backbone. PA is then transferred to the inner mitochondrial membrane to continue cardiolipin synthesis. Fourth, magnesium-dependent phosphatidate cytidylyltransferase catalyzes the conversion of PA into CDP-diacylglycerol. Fifth, CDP-diacylglycerol--glycerol-3-phosphate 3-phosphatidyltransferase synthesizes phosphatidylglycerophosphate (PGP). Sixth, phosphatidylglycerophosphatase and protein-tyrosine phosphatase dephosphorylates PGP to form phosphatidylglycerol (PG). Last, cardiolipin synthase catalyzes the synthesis of cardiolipin by transferring a phosphatidyl group from a second CDP-diacylglycerol to PG. It requires a divalent metal cation cofactor.

Reactions:
1. NADH + Dihydroxyacetone phosphate + Hydrogen Ion => NAD + Glycerol 3-phosphate; enzyme: Glycerol-3-phosphate dehydrogenase [NAD(+)], cytoplasmic (Gpd1)
2. Stearoyl-CoA + Glycerol 3-phosphate => Coenzyme A + LPA(18:0/0:0); enzyme: Glycerol-3-phosphate acyltransferase 1, mitochondrial (Gpam)
3. Linoleoyl-CoA + LPA(18:0/0:0) => Coenzyme A + PA(18:0/18:2(9Z,12Z)); enzyme: 1-acyl-sn-glycerol-3-phosphate acyltransferase epsilon (Agpat5)
4. Transport: PA(18:0/18:2(9Z,12Z)) [Mitochondrial Outer Membrane] => PA(18:0/18:2(9Z,12Z)) [Mitochondrial Inner Membrane]
5. Cytidine triphosphate + PA(18:0/18:2(9Z,12Z)) => CDP-DG(18:0/18:2(9Z,12Z)) + Pyrophosphate; enzyme: Phosphatidate cytidylyltransferase 2 (Cds2); EC 2.7.7.41
6. CDP-DG(18:0/18:2(9Z,12Z)) + Glycerol 3-phosphate => Cytidine monophosphate + PGP(18:0/18:2(9Z,12Z)); enzyme: CDP-diacylglycerol--glycerol-3-phosphate 3-phosphatidyltransferase, mitochondrial (Pgs1); EC 2.7.8.5
7. Water + PGP(18:0/18:2(9Z,12Z)) => PG(18:0/18:2(9Z,12Z)) + Phosphate; enzyme: Phosphatidylglycerophosphatase and protein-tyrosine phosphatase 1 (Ptpmt1)
8. PG(18:0/18:2(9Z,12Z)) + CDP-DG(20:4(5Z,8Z,11Z,14Z)/18:0) => Cytidine monophosphate + CL(18:0/18:2(9Z,12Z)/20:4(5Z,8Z,11Z,14Z)/18:0); enzyme: Cardiolipin synthase (CMP-forming) (Crls1)

Linked pathways:
Glycolysis via Dihydroxyacetone phosphate

Proteins:
Glycerol-3-phosphate acyltransferase 1, mitochondrial (Gpam, Q61586); Phosphatidylglycerophosphatase and protein-tyrosine phosphatase 1 (Ptpmt1, Q66GT5); CDP-diacylglycerol--glycerol-3-phosphate 3-phosphatidyltransferase, mitochondrial (Pgs1, Q8BHF7); Phosphatidate cytidylyltransferase 2 (Cds2, Q99L43); 1-acyl-sn-glycerol-3-phosphate acyltransferase epsilon (Agpat5, Q9D1E8); Cardiolipin synthase (CMP-forming) (Crls1, Q80ZM8); Glycerol-3-phosphate dehydrogenase [NAD(+)], cytoplasmic (Gpd1, P13707)

Metabolites:
CDP-DG(18:0/18:2(9Z,12Z)); CDP-DG(20:4(5Z,8Z,11Z,14Z)/18:0); CL(18:0/18:2(9Z,12Z)/20:4(5Z,8Z,11Z,14Z)/18:0); Coenzyme A; Cytidine monophosphate; Cytidine triphosphate; Dihydroxyacetone phosphate; Glycerol 3-phosphate; Hydrogen Ion; LPA(18:0/0:0); Linoleoyl-CoA; NAD; NADH; PA(18:0/18:2(9Z,12Z)); PG(18:0/18:2(9Z,12Z)); PGP(18:0/18:2(9Z,12Z)); Phosphate; Pyrophosphate; Stearoyl-CoA; Water